# Cardiolipin Biosynthesis CL(10:0/12:0/a-17:0/a-25:0) (SMP0176737, PW178429)

Organism: Homo sapiens
Category: Metabolic

## Description
Cardiolipin (CL) is an important component of the inner mitochondrial membrane where it constitutes about 20% of the total lipid composition. It is essential for the optimal function of numerous enzymes that are involved in mitochondrial energy metabolism (Wikipedia). Cardiolipin biosynthesis occurs mainly in the mitochondria, but there also exists an alternative synthesis route for CDP-diacylglycerol that takes place in the endoplasmic reticulum. This second route may supplement this pathway. All membrane-localized enzymes are coloured dark green in the image. First, dihydroxyacetone phosphate (or glycerone phosphate) from glycolysis is used by the cytosolic enzyme glycerol-3-phosphate dehydrogenase [NAD(+)] to synthesize sn-glycerol 3-phosphate. Second, the mitochondrial outer membrane enzyme glycerol-3-phosphate acyltransferase esterifies an acyl-group to the sn-1 position of sn-glycerol 3-phosphate to form 1-acyl-sn-glycerol 3-phosphate (lysophosphatidic acid or LPA). Third, the enzyme 1-acyl-sn-glycerol-3-phosphate acyltransferase converts LPA into phosphatidic acid (PA or 1,2-diacyl-sn-glycerol 3-phosphate) by esterifying an acyl-group to the sn-2 position of the glycerol backbone. PA is then transferred to the inner mitochondrial membrane to continue cardiolipin synthesis. Fourth, magnesium-dependent phosphatidate cytidylyltransferase catalyzes the conversion of PA into CDP-diacylglycerol. Fifth, CDP-diacylglycerol--glycerol-3-phosphate 3-phosphatidyltransferase synthesizes phosphatidylglycerophosphate (PGP). Sixth, phosphatidylglycerophosphatase and protein-tyrosine phosphatase dephosphorylates PGP to form phosphatidylglycerol (PG). Last, cardiolipin synthase catalyzes the synthesis of cardiolipin by transferring a phosphatidyl group from a second CDP-diacylglycerol to PG. It requires a divalent metal cation cofactor.

## Proteins
Glycerol-3-phosphate dehydrogenase [NAD(+)], cytoplasmic (GPD1, P21695); 1-Acyl-sn-glycerol-3-phosphate acyltransferase epsilon (AGPAT5, Q9NUQ2); Phosphatidate cytidylyltransferase 2 (CDS2, O95674); CDP-diacylglycerol--glycerol-3-phosphate 3-phosphatidyltransferase, mitochondrial (PGS1, Q32NB8); Phosphatidylglycerophosphatase and protein-tyrosine phosphatase 1 (PTPMT1, Q8WUK0); Cardiolipin synthase (CRLS1, Q9UJA2); Glycerol-3-phosphate acyltransferase

## Genes in the diagram
GPAM

## Metabolites
CDP-DG(10:0/12:0); CDP-DG(a-17:0/a-25:0); Coenzyme A; Cytidine monophosphate; Cytidine triphosphate; Decanoyl-CoA; Dihydroxyacetone phosphate; Glycerol 3-phosphate; Hydrogen Ion; Lauroyl-CoA; LysoPA(10:0/0:0); NAD; NADH; PA(10:0/12:0); PG(16:0/16:0); PGP(10:0/12:0); Phosphate; Pyrophosphate; Water

## Reactions among these elements
1. Dihydroxyacetone phosphate + NADH => Glycerol 3-phosphate + NAD; catalyst: Glycerol-3-phosphate dehydrogenase [NAD(+)], cytoplasmic (GPD1)
2. Decanoyl-CoA + Glycerol 3-phosphate => Coenzyme A + LysoPA(10:0/0:0); catalyst: Glycerol-3-phosphate acyltransferase (GPAM), glycerol-3-phosphate acyltransferase
3. LysoPA(10:0/0:0) + Lauroyl-CoA => Coenzyme A + PA(10:0/12:0); catalyst: 1-Acyl-sn-glycerol-3-phosphate acyltransferase epsilon

## References
PMID 16678169, PMID 21173190, PMID 22409430, PMID 16460752, PMID 24549054, PMID 7772607, PMID 14702039, PMID 17974005